# Cardiolipin Biosynthesis CL(i-15:0/i-16:0/17:0/18:2(9Z,11Z)) (PW604096)

Organism: Bos taurus
Category: Metabolic
Propagated by homology from PW465126

## Reactions among these elements
1. Dihydroxyacetone phosphate + NADH => Glycerol 3-phosphate + NAD; catalysed by Glycerol-3-phosphate dehydrogenase [NAD(+)], cytoplasmic (GPD1)
2. Isopentadecanoyl-CoA + Glycerol 3-phosphate => Coenzyme A + LysoPA(i-15:0/0:0); catalysed by Glycerol-3-phosphate acyltransferase

## Proteins
Glycerol-3-phosphate dehydrogenase [NAD(+)], cytoplasmic (GPD1, Q5EA88); Glycerol-3-phosphate dehydrogenase [NAD(+)], cytoplasmic (GPD1, Q2HJE6); Phosphatidate cytidylyltransferase 2 (CDS2, A0JNC1); CDP-diacylglycerol--glycerol-3-phosphate 3-phosphatidyltransferase, mitochondrial (PGS1, Q2KJ28); Glycerol-3-phosphate acyltransferase; 1-Acyl-sn-glycerol-3-phosphate acyltransferase epsilon; Phosphatidylglycerophosphatase and protein-tyrosine phosphatase 1; Cardiolipin synthase

## Genes in the diagram
GPAM, AGPAT4, PTPMT1, CRLS1

## Metabolites
CDP-DG(i-15:0/i-16:0); Coenzyme A; Cytidine monophosphate; Cytidine triphosphate; Dihydroxyacetone phosphate; Glycerol 3-phosphate; Hydrogen Ion; Isohexadecanoyl-CoA; Isopentadecanoyl-CoA; LysoPA(i-15:0/0:0); NAD; NADH; PG(16:0/16:0); Phosphate; Pyrophosphate; Water

## Summary
Cardiolipin (CL) is an important component of the inner mitochondrial membrane where it constitutes about 20% of the total lipid composition. It is essential for the optimal function of numerous enzymes that are involved in mitochondrial energy metabolism (Wikipedia). Cardiolipin biosynthesis occurs mainly in the mitochondria, but there also exists an alternative synthesis route for CDP-diacylglycerol that takes place in the endoplasmic reticulum. This second route may supplement this pathway. All membrane-localized enzymes are coloured dark green in the image. First, dihydroxyacetone phosphate (or glycerone phosphate) from glycolysis is used by the cytosolic enzyme glycerol-3-phosphate dehydrogenase [NAD(+)] to synthesize sn-glycerol 3-phosphate. Second, the mitochondrial outer membrane enzyme glycerol-3-phosphate acyltransferase esterifies an acyl-group to the sn-1 position of sn-glycerol 3-phosphate to form 1-acyl-sn-glycerol 3-phosphate (lysophosphatidic acid or LPA). Third, the enzyme 1-acyl-sn-glycerol-3-phosphate acyltransferase converts LPA into phosphatidic acid (PA or 1,2-diacyl-sn-glycerol 3-phosphate) by esterifying an acyl-group to the sn-2 position of the glycerol backbone. PA is then transferred to the inner mitochondrial membrane to continue cardiolipin synthesis. Fourth, magnesium-dependent phosphatidate cytidylyltransferase catalyzes the conversion of PA into CDP-diacylglycerol. Fifth, CDP-diacylglycerol--glycerol-3-phosphate 3-phosphatidyltransferase synthesizes phosphatidylglycerophosphate (PGP). Sixth, phosphatidylglycerophosphatase and protein-tyrosine phosphatase dephosphorylates PGP to form phosphatidylglycerol (PG). Last, cardiolipin synthase catalyzes the synthesis of cardiolipin by transferring a phosphatidyl group from a second CDP-diacylglycerol to PG. It requires a divalent metal cation cofactor.